Glutathione Metabolism in Homo sapiens
Subsystem of Result_H_sapiens_RECON1 (ankueken/SCC), a genome-scale metabolic model of Homo sapiens. It holds 13 reactions and 16 genes.

1. Alanyl aminopeptidase (cys-gly), EC 3.4.11.1, 3.4.11.2, 3.4.11.23
   H2O + Cys-Gly -> L-Cysteine + Glycine  (cytosol)
   Genes: ANPEP

2. Gamma-glutamylcysteine synthetase, EC 6.3.2.2
   ATP + L-Glutamate + L-Cysteine -> Phosphate + H+ + ADP + Gamma-L-Glutamyl-L-cysteine  (cytosol)
   Genes: GCLC and GCLM

3. Glutathione synthetase, EC 6.3.2.3
   ATP + Glycine + Gamma-L-Glutamyl-L-cysteine -> Phosphate + H+ + ADP + Reduced glutathione  (cytosol)
   Genes: GSS

4. Glutathione peridoxase, EC 1.11.1.9
   Hydrogen peroxide + 2 Reduced glutathione -> 2 H2O + Oxidized glutathione  (cytosol)
   Genes: PRDX2 or PRDX1 or GPX2 or GPX1 or PRDX1 or GPX1 or PRDX1 or PRDX2 or GPX4 or PRDX2

5. Glutathione peridoxase, EC 1.11.1.9
   2 H2O + Oxidized glutathione -> Hydrogen peroxide + 2 Reduced glutathione  (cytosol)
   Genes: PRDX2 or PRDX1 or GPX2 or GPX1 or PRDX1 or GPX1 or PRDX1 or PRDX2 or GPX4 or PRDX2

6. G-glutamyltransferase (e)
   L-Alanine [cytosol] + Reduced glutathione [cytosol] -> Cys-Gly [extracellular space] + 5 L Glutamyl L alanine C8H13N2O5 [extracellular space]
   Genes: GGT3P or GGT1 or GGT1 or GGT1

7. Alanyl aminopeptidase (cys-gly) (e), EC 3.4.11.1, 3.4.11.2, 3.4.11.23
   H2O + Cys-Gly -> L-Cysteine + Glycine  (extracellular space)
   Genes: ANPEP

8. Gamma-glutamylcyclotransferase
   5 L Glutamyl L alanine C8H13N2O5 [extracellular space] -> L-Alanine [cytosol] + 5-Oxoproline [cytosol]
   Genes: GGCT

9. 5-Oxoproline amidohydrolase (ATP-hydrolysing) (ir), EC 3.5.2.9
   2 H2O + ATP + 5-Oxoproline -> Phosphate + H+ + ADP + L-Glutamate  (cytosol)
   Genes: OPLAH

10. Glutathione peroxidase, EC 1.11.1.9
   2 Reduced glutathione + Hydrogen peroxide -> 2 H2O + Oxidized glutathione  (extracellular space)
   Genes: GPX3 or GPX6

11. Glutathione peroxidase, EC 1.11.1.9
   2 H2O + Oxidized glutathione -> 2 Reduced glutathione + Hydrogen peroxide  (extracellular space)
   Genes: GPX3 or GPX6

12. Glutathione peroxidase  mitochondria, EC 1.11.1.9
   Hydrogen peroxide + 2 Reduced glutathione -> 2 H2O + Oxidized glutathione  (mitochondrion)
   Genes: PRDX3 or GPX4 or PRDX3

13. Glutathione peroxidase  mitochondria, EC 1.11.1.9
   2 H2O + Oxidized glutathione -> Hydrogen peroxide + 2 Reduced glutathione  (mitochondrion)
   Genes: PRDX3 or GPX4 or PRDX3